One subsystem of AGORA 1.03 Klebsiella sp. 1_1_55, a genome-scale metabolic model of Klebsiella sp. 1_1_55: 29 reactions and 44 genes.

1. 5-dehydro-D-gluconate reductase, EC 1.1.1, 1.1.1.69
   5-Dehydro-D-gluconate + H+ + NADPH <-> D-gluconate + NADP+  (cytosol)
   Genes: 469608.3.peg.4434

2. gluconate 2-dehydrogenase (acceptor)
   FAD + D-gluconate -> 2-Dehydro-D-gluconate + FADH2  (cytosol)
   Genes: 469608.3.peg.611 and 469608.3.peg.612 and 469608.3.peg.613

3. D-Glucono-1,5-lactone lactonohydrolase
   Gluconolactone + H2O <-> D-gluconate + H+  (cytosol)
   Genes: 469608.3.peg.3611 or 469608.3.peg.4192

4. gluconokinase, EC 2.7.1.12
   ATP + D-gluconate -> 6-Phospho-D-gluconate + ADP + H+  (cytosol)
   Genes: 469608.3.peg.3800 or 469608.3.peg.4435

5. 6-phosphogluconate dehydratase, EC 4.2.1.12
   6-Phospho-D-gluconate -> 2-Dehydro-3-deoxy-D-gluconate 6-phosphate + H2O  (cytosol)
   Genes: 469608.3.peg.306

6. 2-dehydro-3-deoxy-D-gluconate-6-phosphate
   2-Dehydro-3-deoxy-D-gluconate 6-phosphate <-> Glyceraldehyde 3-phosphate + pyruvate  (cytosol)
   Genes: 469608.3.peg.307

7. 2-Deoxy-D-ribose-5-phosphate acetaldehyde-lyase
   2-deoxy-D-ribose 5-phosphate(2-) <-> acetaldehyde + Glyceraldehyde 3-phosphate  (cytosol)
   Genes: 469608.3.peg.4488

8. Transaldolase, EC 2.2.1.2
   Glyceraldehyde 3-phosphate + Sedoheptulose 7-phosphate <-> D-Erythrose 4-phosphate + D-Fructose 6-phosphate  (cytosol)
   Genes: 469608.3.peg.112 or 469608.3.peg.2271 or 469608.3.peg.4460 or 469608.3.peg.4871

9. Sedoheptulose 1,7-bisphosphate D-glyceraldehyde-3-phosphate-lyase, EC 4.1.2, 4.1.2.13
   Sedoheptulose 1,7-bisphosphate <-> Dihydroxyacetone phosphate + D-Erythrose 4-phosphate  (cytosol)
   Genes: 469608.3.peg.1642 or 469608.3.peg.2398 or 469608.3.peg.3283

10. Transketolase, EC 2.2.1.1
   D-Erythrose 4-phosphate + D-xylulose 5-phosphate(2-) <-> D-Fructose 6-phosphate + Glyceraldehyde 3-phosphate  (cytosol)
   Genes: 469608.3.peg.111 or (469608.3.peg.1917 and 469608.3.peg.1918) or (469608.3.peg.2272 and 469608.3.peg.2273) or (469608.3.peg.2663 and 469608.3.peg.2664)

11. Transketolase, EC 2.2.1.1
   alpha-D-Ribose 5-phosphate + D-xylulose 5-phosphate(2-) <-> Glyceraldehyde 3-phosphate + Sedoheptulose 7-phosphate  (cytosol)
   Genes: 469608.3.peg.111 or (469608.3.peg.1917 and 469608.3.peg.1918) or (469608.3.peg.2272 and 469608.3.peg.2273) or (469608.3.peg.2663 and 469608.3.peg.2664)

12. ATPSedoheptulose 7-phosphate 1-phosphotransferase, EC 2.7.1, 2.7.1.11
   ATP + Sedoheptulose 7-phosphate -> ADP + H+ + Sedoheptulose 1,7-bisphosphate  (cytosol)
   Genes: 469608.3.peg.4889 or 469608.3.peg.4920

13. Phosphogluconate Dehydrogenase, EC 1.1.1.351, 1.1.1.44
   6-Phospho-D-gluconate + NADP+ -> CO2 + NADPH + D-ribulose 5-phosphate(2-)  (cytosol)
   Genes: 469608.3.peg.1689

14. Ribulose 5-Phosphate 3-Epimerase, EC 5.1.3.1
   D-ribulose 5-phosphate(2-) <-> D-xylulose 5-phosphate(2-)  (cytosol)
   Genes: 469608.3.peg.3846

15. Ribose-5-Phosphate Isomerase, EC 5.3.1.6
   alpha-D-Ribose 5-phosphate <-> D-ribulose 5-phosphate(2-)  (cytosol)
   Genes: 469608.3.peg.2270 or 469608.3.peg.3278

16. Deoxyribokinase, EC 2.7.1.15
   ATP + 2-deoxy-D-ribose -> 2-deoxy-D-ribose 5-phosphate(2-) + ADP + H+  (cytosol)
   Genes: 469608.3.peg.1164 or 469608.3.peg.1735 or 469608.3.peg.2399 or 469608.3.peg.3459

17. 2-Deoxy-D-Ribose 1-Phosphate 1, 5-Phosphomutase Ec:5.4.2.7
   2-Deoxy-D-ribose 1-phosphate <-> 2-deoxy-D-ribose 5-phosphate(2-)  (cytosol)
   Genes: 469608.3.peg.4486

18. beta-D-Glucose-6-phosphateNADP+ 1-oxoreductase, EC 1.1.1.363, 1.1.1.49
   beta-D-glucose 6-phosphate + NADP+ <-> 6-phospho-D-glucono-1,5-lactone + H+ + NADPH  (cytosol)
   Genes: 469608.3.peg.305

19. Glucose 6-Phosphate Dehydrogenase, EC 1.1.1.363, 1.1.1.49
   D-Glucose 6-phosphate + NADP+ <-> 6-phospho-D-glucono-1,5-lactone + H+ + NADPH  (cytosol)
   Genes: 469608.3.peg.305

20. 6-Phosphogluconolactonase, EC 3.1.1.31
   6-phospho-D-glucono-1,5-lactone + H2O -> 6-Phospho-D-gluconate + H+  (cytosol)
   Genes: 469608.3.peg.1863

21. Glucose dehydrogenase (ubiquinone-8 as acceptor)
   D-glucose [extracellular space] + H2O [extracellular space] + Ubiquinone-8 [cytosol] -> D-gluconate [extracellular space] + H+ [extracellular space] + Ubiquinol-8 [cytosol]
   Genes: 469608.3.peg.1963 or 469608.3.peg.4338

22. beta-D-Glucose:quinone 1-oxoreductase (menaquinone)
   beta D-glucose + Menaquinone 8 <-> Gluconolactone + Menaquinol 8  (cytosol)
   Genes: 469608.3.peg.4338

23. beta-D-Glucose:quinone 1-oxoreductase (ubiquinone)
   beta D-glucose + Ubiquinone-8 <-> Gluconolactone + Ubiquinol-8  (cytosol)
   Genes: 469608.3.peg.4338

24. Phosphopentomutase, EC 5.4.2, 5.4.2.2, 5.4.2.7
   alpha-D-Ribose 1-phosphate <-> alpha-D-Ribose 5-phosphate  (cytosol)
   Genes: 469608.3.peg.4486

25. Phosphoribosylpyrophosphate Synthetase, EC 2.7.6.1
   ATP + alpha-D-Ribose 5-phosphate <-> AMP + H+ + 5-Phospho-alpha-D-ribose 1-diphosphate  (cytosol)
   Genes: 469608.3.peg.444

26. Ribokinase, EC 2.7.1.15
   ATP + D-ribose -> ADP + H+ + alpha-D-Ribose 5-phosphate  (cytosol)
   Genes: 469608.3.peg.1164 or 469608.3.peg.1735 or 469608.3.peg.2399 or 469608.3.peg.3459

27. D-Ribulokinase
   ATP + D-ribulose -> ADP + H+ + D-ribulose 5-phosphate(2-)  (cytosol)
   Genes: 469608.3.peg.4411

28. L-ribulokinase (L-ribulose), EC 2.7.1.16
   ATP + L-Ribulose -> ADP + H+ + L-Ribulose 5-phosphate  (cytosol)
   Genes: 469608.3.peg.4411

29. Xylulokinase, EC 2.7.1.17
   ATP + D-xylulose -> ADP + H+ + D-xylulose 5-phosphate(2-)  (cytosol)
   Genes: 469608.3.peg.1645 or 469608.3.peg.3667

Genes: 469608.3.peg.4434, 469608.3.peg.611, 469608.3.peg.612, 469608.3.peg.613, 469608.3.peg.1164, 469608.3.peg.1735, 469608.3.peg.2399, 469608.3.peg.3459, 469608.3.peg.4488, 469608.3.peg.307, 469608.3.peg.306, 469608.3.peg.1642, 469608.3.peg.2398, 469608.3.peg.3283, 469608.3.peg.3611, 469608.3.peg.4192, 469608.3.peg.305, 469608.3.peg.1963, 469608.3.peg.4338, 469608.3.peg.1689, 469608.3.peg.3800, 469608.3.peg.4435, 469608.3.peg.4889, 469608.3.peg.4920, 469608.3.peg.1863, 469608.3.peg.4486, 469608.3.peg.444, 469608.3.peg.4411, 469608.3.peg.3846, 469608.3.peg.2270, 469608.3.peg.3278, 469608.3.peg.112, 469608.3.peg.2271, 469608.3.peg.4460, 469608.3.peg.4871, 469608.3.peg.111, 469608.3.peg.1917, 469608.3.peg.1918, 469608.3.peg.2272, 469608.3.peg.2273, 469608.3.peg.2663, 469608.3.peg.2664, 469608.3.peg.1645, 469608.3.peg.3667

Subsystem: Pentose phosphate pathway